One subsystem of iCN718 strain model 470.2423, a genome-scale metabolic model of Acinetobacter baumannii strain 470.2423: 7 reactions and 10 genes.

1. D-Glyceraldehyde dehydrogenase, EC 1.2.1.3
   D-Glyceraldehyde + H2O + NAD+ <=> (R)-Glycerate + 2 H+ + NADH  (cytosol)
   Genes: ABAYE1028 or ABAYE1460 or ABAYE2333 or ABAYE2837

2. Glycerate kinase, EC 2.7.1.31
   ATP C10H12N5O13P3 + (R)-Glycerate <=> 3-Phospho-D-glycerate + ADP C10H12N5O10P2 + H+  (cytosol)
   Genes: ABAYE0849

3. Glycerol kinase, EC 2.7.1.30
   ATP C10H12N5O13P3 + Glycerol => ADP C10H12N5O10P2 + Glycerol 3-phosphate + H+  (cytosol)
   Genes: ABAYE0816

4. G3PA
   Acetyl-CoA + Glycerol 3-phosphate => 1-acyl-sn-glycerol 3-phosphate + CoA  (cytosol)
   Genes: ABAYE0397

5. TRILIP
   Triacylglycerol => 1,2-Diacyl-sn-glycerol (dihexadecanoyl, n-C16:0) + 0.041 Beta hydroxy dodecanoic acid + 0.015 Decanoic acid + 0.048 Dodecanoic acid + 0.017 Heptadecanoic acid + 0.016 Heptadecenoic acid + 0.281 Hexadecanoic acid + 0.192 Hexadecenoic acid + 0.008 Octadecanoic acid + 0.375 Octadecenoic acid + 0.003 Pentadecanoic acid + 0.003 Tetradecanoic acid  (cytosol)
   Genes: ABAYE0325 or ABAYE2810

6. DILIP
   1,2-Diacyl-sn-glycerol (dihexadecanoyl, n-C16:0) => Acylglycerol + 0.041 Beta hydroxy dodecanoic acid + 0.015 Decanoic acid + 0.048 Dodecanoic acid + 0.017 Heptadecanoic acid + 0.016 Heptadecenoic acid + 0.281 Hexadecanoic acid + 0.192 Hexadecenoic acid + 0.008 Octadecanoic acid + 0.375 Octadecenoic acid + 0.003 Pentadecanoic acid + 0.003 Tetradecanoic acid  (cytosol)
   Genes: ABAYE0325 or ABAYE2810

7. BIWLIP
   CoA + Triacylglycerol => 1,2-Diacyl-sn-glycerol (dihexadecanoyl, n-C16:0) + 0.041 Beta hydroxy dodecanoic acid + 0.015 Decanoic acid + 0.048 Dodecanoic acid + 0.017 Heptadecanoic acid + 0.016 Heptadecenoic acid + 0.281 Hexadecanoic acid + 0.192 Hexadecenoic acid + 0.008 Octadecanoic acid + 0.375 Octadecenoic acid + 0.003 Pentadecanoic acid + 0.003 Tetradecanoic acid  (cytosol)
   Genes: ABAYE0708

Genes: ABAYE0849, ABAYE1028, ABAYE1460, ABAYE2333, ABAYE2837, ABAYE0816, ABAYE0325, ABAYE2810, ABAYE0708, ABAYE0397

Subsystem: Glycerolipid metabolism